Alanine, aspartate and glutamate metabolism in Yarrowia lipolytica CLIB122
Subsystem of blankName (SysBioChalmers/Yarrowia_Multifactor), a genome-scale metabolic model of Yarrowia lipolytica CLIB122. It holds 22 reactions and 10 genes.

- 1-pyrroline-5-carboxylate [mitochondrion] + 2 H2O [mitochondrion] + NAD [mitochondrion] + 0.87649 prot_Q6CF74 [cytoplasm] → H+_p+1 [mitochondrion] + L-glutamate [mitochondrion] + NADH [mitochondrion]. 1-pyrroline-5-carboxylate dehydrogenase, encoded by YALI0B09647g.
- L-glutamate [mitochondrion] + oxaloacetate [mitochondrion] + 0.0197297 prot_Q6CFZ7 [cytoplasm] → 2-oxoglutarate [mitochondrion] + L-aspartate [mitochondrion]. aspartate transaminase (reversible), encoded by YALI0B02178g.
- 2-oxoglutarate [mitochondrion] + L-aspartate [mitochondrion] + 0.0249413 prot_Q6CFZ7 [cytoplasm] → L-glutamate [mitochondrion] + oxaloacetate [mitochondrion]. aspartate transaminase, encoded by YALI0B02178g.
- L-glutamate [mitochondrion] + oxaloacetate [mitochondrion] + 0.0195763 prot_Q6BZZ9 [cytoplasm] → 2-oxoglutarate [mitochondrion] + L-aspartate [mitochondrion]. aspartate transaminase (reversible), encoded by YALI0F29337g.
- 2-oxoglutarate [mitochondrion] + L-aspartate [mitochondrion] + 0.0247474 prot_Q6BZZ9 [cytoplasm] → L-glutamate [mitochondrion] + oxaloacetate [mitochondrion]. aspartate transaminase, encoded by YALI0F29337g.
- L-glutamate [mitochondrion] + pyruvate [mitochondrion] + 0.0928122 prot_Q6CA32 [cytoplasm] → 2-oxoglutarate [mitochondrion] + L-alanine [mitochondrion]. L-alanine transaminase (reversible), encoded by YALI0D06325g.
- 2-oxoglutarate [mitochondrion] + L-alanine [mitochondrion] + 0.103786 prot_Q6CA32 [cytoplasm] → L-glutamate [mitochondrion] + pyruvate [mitochondrion]. L-alanine transaminase, encoded by YALI0D06325g.
- L-alanine + glyoxylate + 0.0866942 prot_Q6C5N1 → L-glycine + pyruvate in the cytoplasm. alanine glyoxylate aminotransferase, encoded by YALI0E16643g.
- L-glutamine + ATP + L-aspartate + H2O + 1.63042 prot_Q6CH25 → H+_p+1 + diphosphate + L-asparagine + L-glutamate + AMP in the cytoplasm. asparagine synthase (glutamine-hydrolysing), encoded by YALI0A13387g.
- H+_p+1 + ammonium + NADPH + 2-oxoglutarate + 0.000483867 prot_Q6C1A9 → H2O + NADP(+) + L-glutamate in the cytoplasm. glutamate dehydrogenase (NADP), encoded by YALI0F17820g.
- oxaloacetate + L-glutamate + 0.0197297 prot_Q6CFZ7 → L-aspartate + 2-oxoglutarate in the cytoplasm. aspartate transaminase (reversible), encoded by YALI0B02178g.
- L-aspartate + 2-oxoglutarate + 0.0249413 prot_Q6CFZ7 → oxaloacetate + L-glutamate in the cytoplasm. aspartate transaminase, encoded by YALI0B02178g.
- oxaloacetate + L-glutamate + 0.0195763 prot_Q6BZZ9 → L-aspartate + 2-oxoglutarate in the cytoplasm. aspartate transaminase (reversible), encoded by YALI0F29337g.
- L-aspartate + 2-oxoglutarate + 0.0247474 prot_Q6BZZ9 → oxaloacetate + L-glutamate in the cytoplasm. aspartate transaminase, encoded by YALI0F29337g.
- NAD + H2O + L-glutamate + 1.29872 prot_Q6C6H1 → H+_p+1 + NADH + ammonium + 2-oxoglutarate in the cytoplasm. glutamate dehydrogenase (NAD), encoded by YALI0E09603g.
- H+_p+1 + NADH + L-glutamine + 2-oxoglutarate + 0.929873 prot_Q6CDZ4 → NAD + 2 L-glutamate in the cytoplasm. glutamate synthase (NADH2), encoded by YALI0B19998g.
- ATP + ammonium + L-glutamate + 0.214606 prot_Q6C3E0 → H+_p+1 + L-glutamine + ADP + phosphate in the cytoplasm. glutamine synthetase, encoded by YALI0F00506g.
- L-glutamine + H2O + 0.833323 prot_standard → ammonium + L-glutamate in the cytoplasm. glutaminase, no gene assigned.
- 2-oxoglutarate [peroxisome] + L-aspartate [peroxisome] + 0.0249413 prot_Q6CFZ7 [cytoplasm] → L-glutamate [peroxisome] + oxaloacetate [peroxisome]. aspartate transaminase, encoded by YALI0B02178g.
- L-glutamate [peroxisome] + oxaloacetate [peroxisome] + 0.0197297 prot_Q6CFZ7 [cytoplasm] → 2-oxoglutarate [peroxisome] + L-aspartate [peroxisome]. aspartate transaminase (reversible), encoded by YALI0B02178g.
- 2-oxoglutarate [peroxisome] + L-aspartate [peroxisome] + 0.0247474 prot_Q6BZZ9 [cytoplasm] → L-glutamate [peroxisome] + oxaloacetate [peroxisome]. aspartate transaminase, encoded by YALI0F29337g.
- L-glutamate [peroxisome] + oxaloacetate [peroxisome] + 0.0195763 prot_Q6BZZ9 [cytoplasm] → 2-oxoglutarate [peroxisome] + L-aspartate [peroxisome]. aspartate transaminase (reversible), encoded by YALI0F29337g.

Genes: YALI0B09647g, YALI0E16643g, YALI0A13387g, YALI0B02178g, YALI0F29337g, YALI0E09603g, YALI0F17820g, YALI0B19998g, YALI0F00506g, YALI0D06325g